One subsystem of 1252 (emmaatlls/git_repository_emma), a genome-scale metabolic model of an organism or community that the file does not name: 3 reactions and 3 genes.
The model file names no subsystems; reactions are grouped by the subsystem or pathway that their identifiers have in BiGG, VMH, KEGG or MetaCyc, so a group may be only a fragment of its pathway.

reaction | equation | compartment | EC | gene rule | PMID
DACL | 4-aminobenzoate-glutamate + H2O + H+ <-> 4-Aminobenzoate + D-Glutamate | cytosol | - | JKJOLH_02861 or JKJOLH_02881 | -
Dihydropteroate synthase | 2 Amino 4 hydroxy 6 hydroxymethyl 7 8 dihydropteridine + 4-Aminobenzoate -> Dihydropteroate + H2O | cytosol | - | JKJOLH_01719 | -
Dihydroneopterin aldolase | Dihydroneopterin -> 2 Amino 4 hydroxy 6 hydroxymethyl 7 8 dihydropteridine + Glycolaldehyde | cytosol | - | - | -

Subsystem: Folate biosynthesis